Estrogen metabolism in Homo sapiens
Subsystem of blankName (QuantitativeBiology/ai-hackathon-humangem), a genome-scale metabolic model of Homo sapiens. It holds 66 reactions and 68 genes.

1. MAR02029, EC 1.14.14.1
   2 H+ + O2 + testosterone => 19-hydroxytestosterone + H2O  (cytosol)
   Genes: CYP3A43 or CYP2D6 or CYP3A5 or CYP2C18 or CYP2E1 or CYP2J2 or CYP19A1 or CYP1B1 or CYP2C9 or CYP2C8 or CYP1A1 or CYP1A2 or CYP4B1 or CYP2U1 or CYP3A4 or CYP3A7 or CYP2C19 or CYP2S1 or CYP4F11 or CYP4Z1 or CYP4F12 or CYP4X1 or CYP4F8 or CYP2B6 or CYP2F1 or CYP2A13 or CYP2A7 or CYP2A6

2. MAR02030, EC 1.14.14.1
   19-hydroxytestosterone + 2 H+ + O2 => 19-oxo-testosterone + 2 H2O  (cytosol)
   Genes: CYP3A43 or CYP2D6 or CYP3A5 or CYP2C18 or CYP2E1 or CYP2J2 or CYP19A1 or CYP1B1 or CYP2C9 or CYP2C8 or CYP1A1 or CYP1A2 or CYP4B1 or CYP2U1 or CYP3A4 or CYP3A7 or CYP2C19 or CYP2S1 or CYP4F11 or CYP4Z1 or CYP4F12 or CYP4X1 or CYP4F8 or CYP2B6 or CYP2F1 or CYP2A13 or CYP2A7 or CYP2A6

3. MAR02031, EC 1.14.14.1
   19-oxo-testosterone + NADPH + O2 => estradiol-17beta + formate + H2O + NADP+  (cytosol)
   Genes: CYP3A43 or CYP2D6 or CYP3A5 or CYP2C18 or CYP2E1 or CYP2J2 or CYP19A1 or CYP1B1 or CYP2C9 or CYP2C8 or CYP1A1 or CYP1A2 or CYP4B1 or CYP2U1 or CYP3A4 or CYP3A7 or CYP2C19 or CYP2S1 or CYP4F11 or CYP4Z1 or CYP4F12 or CYP4X1 or CYP4F8 or CYP2B6 or CYP2F1 or CYP2A13 or CYP2A7 or CYP2A6

4. MAR02042, EC 1.14.14.1
   estradiol-17beta + H+ + NADPH + O2 => 2-hydroxyestradiol-17beta + H2O + NADP+  (cytosol)
   Genes: CYP3A43 or CYP2D6 or CYP3A5 or CYP2C18 or CYP2E1 or CYP2J2 or CYP19A1 or CYP1B1 or CYP2C9 or CYP2C8 or CYP1A1 or CYP1A2 or CYP4B1 or CYP2U1 or CYP3A4 or CYP3A7 or CYP2C19 or CYP2S1 or CYP4F11 or CYP4Z1 or CYP4F12 or CYP4X1 or CYP4F8 or CYP2B6 or CYP2F1 or CYP2A13 or CYP2A7 or CYP2A6
   Evidence: PMID 9380738

5. MAR02044, EC 2.1.1.6
   2-hydroxy-3-methoxy-17beta-estradiol + H+ + SAH <=> 2-hydroxyestradiol-17beta + SAM  (cytosol)
   Genes: COMT or LRRC51
   Evidence: PMID 9380738, 11559542, 9380738, 11559542, 11559542, 9380738, 9380738, 11559542

6. MAR02045, EC 2.1.1.6
   2-hydroxyestradiol-17beta + SAM <=> 2-methoxyestradiol-17beta + H+ + SAH  (cytosol)
   Genes: COMT or LRRC51
   Evidence: PMID 11559542

7. MAR02099, EC 1.11.1.7, 1.11.1.8, 1.11.2.2
   17beta-estradiol-2,3-semiquinone + 2 H2O <=> 2-hydroxyestradiol-17beta + H+ + H2O2  (cytosol)
   Genes: MPO or TPO or PRDX6 or EPX or LPO

8. MAR02046, EC 1.14.13.67
   estradiol-17beta + H+ + NADPH + O2 => 4-hydroxy-17beta-estradiol + H2O + NADP+  (cytosol)
   Genes: CYP3A4
   Evidence: PMID 1449532, 9380738, 9380738, 1449532, 1449532, 9380738, 9380738, 1449532

9. MAR02048, EC 2.1.1.6
   4-hydroxy-17beta-estradiol + SAM <=> 4-methoxy-17beta-estradiol + H+ + SAH  (cytosol)
   Genes: COMT or LRRC51
   Evidence: PMID 9380738, 11559542, 11559542, 11559542, 11559542, 9380738, 9380738, 9380738

10. MAR02088, EC 1.11.1.7, 1.11.1.8, 1.11.2.2
   17beta-estradiol-3,4-semiquinone + 2 H2O <=> 4-hydroxy-17beta-estradiol + H2O2  (cytosol)
   Genes: MPO or TPO or PRDX6 or EPX or LPO

11. 19-hydroxyandrostenedione,NADPH---hemoprotein reductase:oxygen 19-oxidoreductase (MAR02032), EC 1.14.14.1
   4-androstene-3,17-dione + 2 H+ + O2 => 19-hydroxyandrostenedione + H2O  (cytosol)
   Genes: CYP3A43 or CYP2D6 or CYP3A5 or CYP2C18 or CYP2E1 or CYP2J2 or CYP19A1 or CYP1B1 or CYP2C9 or CYP2C8 or CYP1A1 or CYP1A2 or CYP4B1 or CYP2U1 or CYP3A4 or CYP3A7 or CYP2C19 or CYP2S1 or CYP4F11 or CYP4Z1 or CYP4F12 or CYP4X1 or CYP4F8 or CYP2B6 or CYP2F1 or CYP2A13 or CYP2A7 or CYP2A6

12. MAR02033, EC 1.14.14.1
   19-hydroxyandrostenedione + 2 H+ + O2 => 19-oxoandrostenedione + 2 H2O  (cytosol)
   Genes: CYP3A43 or CYP2D6 or CYP3A5 or CYP2C18 or CYP2E1 or CYP2J2 or CYP19A1 or CYP1B1 or CYP2C9 or CYP2C8 or CYP1A1 or CYP1A2 or CYP4B1 or CYP2U1 or CYP3A4 or CYP3A7 or CYP2C19 or CYP2S1 or CYP4F11 or CYP4Z1 or CYP4F12 or CYP4X1 or CYP4F8 or CYP2B6 or CYP2F1 or CYP2A13 or CYP2A7 or CYP2A6

13. 19-oxoandrostenedione,NADPH---hemoprotein reductase:oxygen oxidoreductase (aromatizing, formate-forming) (MAR02034), EC 1.14.14.1
   19-oxoandrostenedione + NADPH + O2 => estrone + formate + H2O + NADP+  (cytosol)
   Genes: CYP3A43 or CYP2D6 or CYP3A5 or CYP2C18 or CYP2E1 or CYP2J2 or CYP19A1 or CYP1B1 or CYP2C9 or CYP2C8 or CYP1A1 or CYP1A2 or CYP4B1 or CYP2U1 or CYP3A4 or CYP3A7 or CYP2C19 or CYP2S1 or CYP4F11 or CYP4Z1 or CYP4F12 or CYP4X1 or CYP4F8 or CYP2B6 or CYP2F1 or CYP2A13 or CYP2A7 or CYP2A6

14. Estradiol-17beta:NADP+ 17-oxidoreductase (MAR02036), EC 1.1.1.62
   estrone + H+ + NADPH => estradiol-17beta + NADP+  (cytosol)
   Genes: HSD17B6 or HSD17B2 or HSD17B1 or HSD17B7 or HSD17B12 or HSD17B11 or HSD17B8
   Evidence: PMID 19027824

15. 3'-Phosphoadenylylsulfate:estrone 3-sulfotransferase (MAR02037), EC 2.8.2.4
   estrone + PAPS => estrone 3-sulfate + H+ + PAP  (cytosol)
   Genes: SULT1E1 or SULT1A1 or SULT1A3

16. Estrone 3-sulfate sulfohydrolase (MAR02038), EC 3.1.6.1, 3.1.6.2
   estrone 3-sulfate + H2O => estrone + H+ + sulfate  (cytosol)
   Genes: ARSD or STS or ARSL

17. MAR02049, EC 1.14.13.67
   estrone + H+ + NADPH + O2 => 4-hydroxyestrone + H2O + NADP+  (cytosol)
   Genes: CYP3A4
   Evidence: PMID 9380738, 1449532, 9380738, 9380738, 9380738, 1449532, 1449532, 1449532

18. MAR02052, EC 2.1.1.6
   4-hydroxyestrone + SAM <=> 4-methoxyestrone + H+ + SAH  (cytosol)
   Genes: COMT or LRRC51
   Evidence: PMID 9380738, 11559542, 11559542, 11559542, 9380738, 11559542, 9380738, 9380738

19. MAR02076, EC 1.11.1.7, 1.11.1.8, 1.11.2.2
   4-hydroxyestrone + H+ + H2O2 <=> estrone-3,4-semiquinone + 2 H2O  (cytosol)
   Genes: MPO or TPO or PRDX6 or EPX or LPO

20. MAR02079
   estrone-3,4-semiquinone + O2 => estrone-3,4-quinone + H+ + O2-  (cytosol)
   Evidence: PMID 9380738, 9380738, 9380738

21. MAR02083, EC 2.5.1.18
   4-hydroxyestrone-2-S-glutathione <=> estrone-3,4-quinone + GSH  (cytosol)
   Genes: MGST1 or GSTO2 or GSTP1 or MGST2 or GSTZ1 or GSTT2B or GSTM1 or GSTM5 or GSTM3 or MGST3 or GSTO1 or HPGDS or GSTM4 or GSTA4 or GSTA3 or GSTA5 or GSTK1 or GSTM2 or GSTA1 or GSTA2
   Evidence: PMID 9380738, 12119004, 12119004, 12119004, 9380738, 12119004, 9380738, 9380738

22. MAR02068, EC 2.5.1.18
   2-hydroxyestrone-1-S-glutathione <=> estrone-2,3-quinone + GSH  (cytosol)
   Genes: MGST1 or GSTO2 or GSTP1 or MGST2 or GSTZ1 or GSTT2B or GSTM1 or GSTM5 or GSTM3 or MGST3 or GSTO1 or HPGDS or GSTM4 or GSTA4 or GSTA3 or GSTA5 or GSTK1 or GSTM2 or GSTA1 or GSTA2
   Evidence: PMID 9380738, 12119004, 12119004, 12119004, 12119004, 9380738, 9380738, 9380738

23. MAR02072, EC 2.5.1.18
   2-hydroxyestrone-4-S-glutathione <=> estrone-2,3-quinone + GSH  (cytosol)
   Genes: MGST1 or GSTO2 or GSTP1 or MGST2 or GSTZ1 or GSTT2B or GSTM1 or GSTM5 or GSTM3 or MGST3 or GSTO1 or HPGDS or GSTM4 or GSTA4 or GSTA3 or GSTA5 or GSTK1 or GSTM2 or GSTA1 or GSTA2
   Evidence: PMID 9380738

24. MAR02095, EC 2.5.1.18
   17beta-estradiol-3,4-quinone + GSH <=> 4-hydroxy-17beta-estradiol-2-S-glutathione  (cytosol)
   Genes: MGST1 or GSTO2 or GSTP1 or MGST2 or GSTZ1 or GSTT2B or GSTM1 or GSTM5 or GSTM3 or MGST3 or GSTO1 or HPGDS or GSTM4 or GSTA4 or GSTA3 or GSTA5 or GSTK1 or GSTM2 or GSTA1 or GSTA2
   Evidence: PMID 12119004, 9380738, 9380738, 12119004, 9380738, 12119004, 9380738, 12119004

25. MAR02106, EC 2.5.1.18
   17beta-estradiol-2,3-quinone + GSH <=> 2-hydroxy-17beta-estradiol-4-S-glutathione  (cytosol)
   Genes: MGST1 or GSTO2 or GSTP1 or MGST2 or GSTZ1 or GSTT2B or GSTM1 or GSTM5 or GSTM3 or MGST3 or GSTO1 or HPGDS or GSTM4 or GSTA4 or GSTA3 or GSTA5 or GSTK1 or GSTM2 or GSTA1 or GSTA2
   Evidence: PMID 9705753

26. MAR02110, EC 2.5.1.18
   17beta-estradiol-2,3-quinone + GSH <=> 2-hydroxy-17beta-estradiol-1-S-glutathione  (cytosol)
   Genes: MGST1 or GSTO2 or GSTP1 or MGST2 or GSTZ1 or GSTT2B or GSTM1 or GSTM5 or GSTM3 or MGST3 or GSTO1 or HPGDS or GSTM4 or GSTA4 or GSTA3 or GSTA5 or GSTK1 or GSTM2 or GSTA1 or GSTA2
   Evidence: PMID 9380738

27. MAR02053, EC 1.14.14.1
   estrone + H+ + NADPH + O2 => 16alpha-hydroxyestrone + H2O + NADP+  (cytosol)
   Genes: CYP3A43 or CYP2D6 or CYP3A5 or CYP2C18 or CYP2E1 or CYP2J2 or CYP19A1 or CYP1B1 or CYP2C9 or CYP2C8 or CYP1A1 or CYP1A2 or CYP4B1 or CYP2U1 or CYP3A4 or CYP3A7 or CYP2C19 or CYP2S1 or CYP4F11 or CYP4Z1 or CYP4F12 or CYP4X1 or CYP4F8 or CYP2B6 or CYP2F1 or CYP2A13 or CYP2A7 or CYP2A6
   Evidence: PMID 12038704, 10337002

28. MAR02055, EC 1.14.13.67
   estrone + H+ + NADPH + O2 => 2-hydroxyestrone + H2O + NADP+  (cytosol)
   Genes: CYP3A4
   Evidence: PMID 9380738, 1449532, 9380738, 1449532, 9380738, 1449532, 9380738, 1449532

29. S-adenosyl-L-methionine:2-Hydroxyestrone O-methyltransferase (MAR02058), EC 2.1.1.6
   2-hydroxyestrone + SAM <=> 2-methoxyestrone + H+ + SAH  (cytosol)
   Genes: COMT or LRRC51
   Evidence: PMID 11559542, 9380738, 11559542, 9380738, 9380738, 11559542, 11559542, 9380738

30. MAR02060, EC 2.1.1.6
   2-hydroxy-3-methoxyestrone + H+ + SAH <=> 2-hydroxyestrone + SAM  (cytosol)
   Genes: COMT or LRRC51
   Evidence: PMID 9380738, 9380738, 11559542, 11559542, 9380738, 9380738, 11559542, 11559542

31. MAR02061, EC 1.11.1.7, 1.11.1.8, 1.11.2.2
   2-hydroxyestrone + H+ + H2O2 <=> estrone-2,3-semiquinone + 2 H2O  (cytosol)
   Genes: MPO or TPO or PRDX6 or EPX or LPO

32. MAR02064
   estrone-2,3-semiquinone + O2 => estrone-2,3-quinone + H+ + O2-  (cytosol)
   Evidence: PMID 9380738, 9380738, 9380738

33. MAR02043, EC 1.14.14.1
   estradiol-17beta + H+ + NADPH + O2 => 2-hydroxyestradiol-17beta + H2O + NADP+  (endoplasmic reticulum)
   Genes: CYP3A43 or CYP2D6 or CYP3A5 or CYP2C18 or CYP2E1 or CYP2J2 or CYP19A1 or CYP1B1 or CYP2C9 or CYP2C8 or CYP1A1 or CYP1A2 or CYP4B1 or CYP2U1 or CYP3A4 or CYP3A7 or CYP2C19 or CYP2S1 or CYP4F11 or CYP4Z1 or CYP4F12 or CYP4X1 or CYP4F8 or CYP2B6 or CYP2F1 or CYP2A13 or CYP2A7 or CYP2A6
   Evidence: PMID 9380738

34. MAR02047, EC 1.14.13.67
   estradiol-17beta + H+ + NADPH + O2 => 4-hydroxy-17beta-estradiol + H2O + NADP+  (endoplasmic reticulum)
   Genes: CYP3A4
   Evidence: PMID 1449532, 9380738, 9380738, 1449532, 1449532, 9380738, 9380738, 1449532

35. MAR02050, EC 1.14.13.67
   estrone + H+ + NADPH + O2 => 4-hydroxyestrone + H2O + NADP+  (lysosome)
   Genes: CYP3A4
   Evidence: PMID 9380738, 1449532, 9380738, 9380738, 9380738, 1449532, 1449532, 1449532

36. MAR02077, EC 1.11.1.7, 1.11.1.8, 1.11.2.2
   4-hydroxyestrone + H+ + H2O2 <=> estrone-3,4-semiquinone + 2 H2O  (lysosome)
   Genes: MPO or TPO or PRDX6 or EPX or LPO

37. MAR02051, EC 1.14.13.67
   estrone + H+ + NADPH + O2 => 4-hydroxyestrone + H2O + NADP+  (endoplasmic reticulum)
   Genes: CYP3A4
   Evidence: PMID 9380738, 1449532, 9380738, 9380738, 9380738, 1449532, 1449532, 1449532

38. MAR02078, EC 1.11.1.7, 1.11.1.8, 1.11.2.2
   4-hydroxyestrone + H+ + H2O2 <=> estrone-3,4-semiquinone + 2 H2O  (endoplasmic reticulum)
   Genes: MPO or TPO or PRDX6 or EPX or LPO

39. MAR02054, EC 1.14.14.1
   estrone + H+ + NADPH + O2 => 16alpha-hydroxyestrone + H2O + NADP+  (endoplasmic reticulum)
   Genes: CYP3A43 or CYP2D6 or CYP3A5 or CYP2C18 or CYP2E1 or CYP2J2 or CYP19A1 or CYP1B1 or CYP2C9 or CYP2C8 or CYP1A1 or CYP1A2 or CYP4B1 or CYP2U1 or CYP3A4 or CYP3A7 or CYP2C19 or CYP2S1 or CYP4F11 or CYP4Z1 or CYP4F12 or CYP4X1 or CYP4F8 or CYP2B6 or CYP2F1 or CYP2A13 or CYP2A7 or CYP2A6
   Evidence: PMID 12038704, 10337002

40. MAR02056, EC 1.14.13.67
   estrone + H+ + NADPH + O2 => 2-hydroxyestrone + H2O + NADP+  (lysosome)
   Genes: CYP3A4
   Evidence: PMID 9380738, 1449532, 9380738, 1449532, 9380738, 1449532, 9380738, 1449532

41. MAR02062, EC 1.11.1.7, 1.11.1.8, 1.11.2.2
   2-hydroxyestrone + H+ + H2O2 <=> estrone-2,3-semiquinone + 2 H2O  (lysosome)
   Genes: MPO or TPO or PRDX6 or EPX or LPO

42. MAR02057, EC 1.14.13.67
   estrone + H+ + NADPH + O2 => 2-hydroxyestrone + H2O + NADP+  (endoplasmic reticulum)
   Genes: CYP3A4
   Evidence: PMID 9380738, 1449532, 9380738, 1449532, 9380738, 1449532, 9380738, 1449532

43. S-adenosyl-L-methionine:2-Hydroxyestrone O-methyltransferase (MAR02059), EC 2.1.1.6
   2-hydroxyestrone + SAM <=> 2-methoxyestrone + H+ + SAH  (endoplasmic reticulum)
   Genes: COMT or LRRC51
   Evidence: PMID 11559542, 9380738, 11559542, 9380738, 9380738, 11559542, 11559542, 9380738

44. MAR02063, EC 1.11.1.7, 1.11.1.8, 1.11.2.2
   2-hydroxyestrone + H+ + H2O2 <=> estrone-2,3-semiquinone + 2 H2O  (endoplasmic reticulum)
   Genes: MPO or TPO or PRDX6 or EPX or LPO

45. MAR02069, EC 2.5.1.18
   2-hydroxyestrone-1-S-glutathione <=> estrone-2,3-quinone + GSH  (mitochondria)
   Genes: MGST1 or GSTO2 or GSTP1 or MGST2 or GSTZ1 or GSTT2B or GSTM1 or GSTM5 or GSTM3 or MGST3 or GSTO1 or HPGDS or GSTM4 or GSTA4 or GSTA3 or GSTA5 or GSTK1 or GSTM2 or GSTA1 or GSTA2
   Evidence: PMID 9380738, 12119004, 12119004, 12119004, 12119004, 9380738, 9380738, 9380738

46. MAR02073, EC 2.5.1.18
   2-hydroxyestrone-4-S-glutathione <=> estrone-2,3-quinone + GSH  (mitochondria)
   Genes: MGST1 or GSTO2 or GSTP1 or MGST2 or GSTZ1 or GSTT2B or GSTM1 or GSTM5 or GSTM3 or MGST3 or GSTO1 or HPGDS or GSTM4 or GSTA4 or GSTA3 or GSTA5 or GSTK1 or GSTM2 or GSTA1 or GSTA2
   Evidence: PMID 9380738

47. MAR02084, EC 2.5.1.18
   4-hydroxyestrone-2-S-glutathione <=> estrone-3,4-quinone + GSH  (mitochondria)
   Genes: MGST1 or GSTO2 or GSTP1 or MGST2 or GSTZ1 or GSTT2B or GSTM1 or GSTM5 or GSTM3 or MGST3 or GSTO1 or HPGDS or GSTM4 or GSTA4 or GSTA3 or GSTA5 or GSTK1 or GSTM2 or GSTA1 or GSTA2
   Evidence: PMID 9380738, 12119004, 12119004, 12119004, 9380738, 12119004, 9380738, 9380738

48. MAR02096, EC 2.5.1.18
   17beta-estradiol-3,4-quinone + GSH <=> 4-hydroxy-17beta-estradiol-2-S-glutathione  (mitochondria)
   Genes: MGST1 or GSTO2 or GSTP1 or MGST2 or GSTZ1 or GSTT2B or GSTM1 or GSTM5 or GSTM3 or MGST3 or GSTO1 or HPGDS or GSTM4 or GSTA4 or GSTA3 or GSTA5 or GSTK1 or GSTM2 or GSTA1 or GSTA2
   Evidence: PMID 12119004, 9380738, 9380738, 12119004, 9380738, 12119004, 9380738, 12119004

49. MAR02107, EC 2.5.1.18
   17beta-estradiol-2,3-quinone + GSH <=> 2-hydroxy-17beta-estradiol-4-S-glutathione  (mitochondria)
   Genes: MGST1 or GSTO2 or GSTP1 or MGST2 or GSTZ1 or GSTT2B or GSTM1 or GSTM5 or GSTM3 or MGST3 or GSTO1 or HPGDS or GSTM4 or GSTA4 or GSTA3 or GSTA5 or GSTK1 or GSTM2 or GSTA1 or GSTA2
   Evidence: PMID 9705753

50. MAR02111, EC 2.5.1.18
   17beta-estradiol-2,3-quinone + GSH <=> 2-hydroxy-17beta-estradiol-1-S-glutathione  (mitochondria)
   Genes: MGST1 or GSTO2 or GSTP1 or MGST2 or GSTZ1 or GSTT2B or GSTM1 or GSTM5 or GSTM3 or MGST3 or GSTO1 or HPGDS or GSTM4 or GSTA4 or GSTA3 or GSTA5 or GSTK1 or GSTM2 or GSTA1 or GSTA2
   Evidence: PMID 9380738

51. MAR02070, EC 2.5.1.18
   2-hydroxyestrone-1-S-glutathione <=> estrone-2,3-quinone + GSH  (endoplasmic reticulum)
   Genes: MGST1 or GSTO2 or GSTP1 or MGST2 or GSTZ1 or GSTT2B or GSTM1 or GSTM5 or GSTM3 or MGST3 or GSTO1 or HPGDS or GSTM4 or GSTA4 or GSTA3 or GSTA5 or GSTK1 or GSTM2 or GSTA1 or GSTA2
   Evidence: PMID 9380738, 12119004, 12119004, 12119004, 12119004, 9380738, 9380738, 9380738

52. MAR02074, EC 2.5.1.18
   2-hydroxyestrone-4-S-glutathione <=> estrone-2,3-quinone + GSH  (endoplasmic reticulum)
   Genes: MGST1 or GSTO2 or GSTP1 or MGST2 or GSTZ1 or GSTT2B or GSTM1 or GSTM5 or GSTM3 or MGST3 or GSTO1 or HPGDS or GSTM4 or GSTA4 or GSTA3 or GSTA5 or GSTK1 or GSTM2 or GSTA1 or GSTA2
   Evidence: PMID 9380738

53. MAR02085, EC 2.5.1.18
   4-hydroxyestrone-2-S-glutathione <=> estrone-3,4-quinone + GSH  (endoplasmic reticulum)
   Genes: MGST1 or GSTO2 or GSTP1 or MGST2 or GSTZ1 or GSTT2B or GSTM1 or GSTM5 or GSTM3 or MGST3 or GSTO1 or HPGDS or GSTM4 or GSTA4 or GSTA3 or GSTA5 or GSTK1 or GSTM2 or GSTA1 or GSTA2
   Evidence: PMID 9380738, 12119004, 12119004, 12119004, 9380738, 12119004, 9380738, 9380738

54. MAR02097, EC 2.5.1.18
   17beta-estradiol-3,4-quinone + GSH <=> 4-hydroxy-17beta-estradiol-2-S-glutathione  (endoplasmic reticulum)
   Genes: MGST1 or GSTO2 or GSTP1 or MGST2 or GSTZ1 or GSTT2B or GSTM1 or GSTM5 or GSTM3 or MGST3 or GSTO1 or HPGDS or GSTM4 or GSTA4 or GSTA3 or GSTA5 or GSTK1 or GSTM2 or GSTA1 or GSTA2
   Evidence: PMID 12119004, 9380738, 9380738, 12119004, 9380738, 12119004, 9380738, 12119004

55. MAR02108, EC 2.5.1.18
   17beta-estradiol-2,3-quinone + GSH <=> 2-hydroxy-17beta-estradiol-4-S-glutathione  (endoplasmic reticulum)
   Genes: MGST1 or GSTO2 or GSTP1 or MGST2 or GSTZ1 or GSTT2B or GSTM1 or GSTM5 or GSTM3 or MGST3 or GSTO1 or HPGDS or GSTM4 or GSTA4 or GSTA3 or GSTA5 or GSTK1 or GSTM2 or GSTA1 or GSTA2
   Evidence: PMID 9705753

56. MAR02112, EC 2.5.1.18
   17beta-estradiol-2,3-quinone + GSH <=> 2-hydroxy-17beta-estradiol-1-S-glutathione  (endoplasmic reticulum)
   Genes: MGST1 or GSTO2 or GSTP1 or MGST2 or GSTZ1 or GSTT2B or GSTM1 or GSTM5 or GSTM3 or MGST3 or GSTO1 or HPGDS or GSTM4 or GSTA4 or GSTA3 or GSTA5 or GSTK1 or GSTM2 or GSTA1 or GSTA2
   Evidence: PMID 9380738

57. MAR02071, EC 2.5.1.18
   2-hydroxyestrone-1-S-glutathione <=> estrone-2,3-quinone + GSH  (peroxisome)
   Genes: MGST1 or GSTO2 or GSTP1 or MGST2 or GSTZ1 or GSTT2B or GSTM1 or GSTM5 or GSTM3 or MGST3 or GSTO1 or HPGDS or GSTM4 or GSTA4 or GSTA3 or GSTA5 or GSTK1 or GSTM2 or GSTA1 or GSTA2
   Evidence: PMID 9380738, 12119004, 12119004, 12119004, 12119004, 9380738, 9380738, 9380738

58. MAR02075, EC 2.5.1.18
   2-hydroxyestrone-4-S-glutathione <=> estrone-2,3-quinone + GSH  (peroxisome)
   Genes: MGST1 or GSTO2 or GSTP1 or MGST2 or GSTZ1 or GSTT2B or GSTM1 or GSTM5 or GSTM3 or MGST3 or GSTO1 or HPGDS or GSTM4 or GSTA4 or GSTA3 or GSTA5 or GSTK1 or GSTM2 or GSTA1 or GSTA2
   Evidence: PMID 9380738

59. MAR02086, EC 2.5.1.18
   4-hydroxyestrone-2-S-glutathione <=> estrone-3,4-quinone + GSH  (peroxisome)
   Genes: MGST1 or GSTO2 or GSTP1 or MGST2 or GSTZ1 or GSTT2B or GSTM1 or GSTM5 or GSTM3 or MGST3 or GSTO1 or HPGDS or GSTM4 or GSTA4 or GSTA3 or GSTA5 or GSTK1 or GSTM2 or GSTA1 or GSTA2
   Evidence: PMID 9380738, 12119004, 12119004, 12119004, 9380738, 12119004, 9380738, 9380738

60. MAR02098, EC 2.5.1.18
   17beta-estradiol-3,4-quinone + GSH <=> 4-hydroxy-17beta-estradiol-2-S-glutathione  (peroxisome)
   Genes: MGST1 or GSTO2 or GSTP1 or MGST2 or GSTZ1 or GSTT2B or GSTM1 or GSTM5 or GSTM3 or MGST3 or GSTO1 or HPGDS or GSTM4 or GSTA4 or GSTA3 or GSTA5 or GSTK1 or GSTM2 or GSTA1 or GSTA2
   Evidence: PMID 12119004, 9380738, 9380738, 12119004, 9380738, 12119004, 9380738, 12119004

61. MAR02109, EC 2.5.1.18
   17beta-estradiol-2,3-quinone + GSH <=> 2-hydroxy-17beta-estradiol-4-S-glutathione  (peroxisome)
   Genes: MGST1 or GSTO2 or GSTP1 or MGST2 or GSTZ1 or GSTT2B or GSTM1 or GSTM5 or GSTM3 or MGST3 or GSTO1 or HPGDS or GSTM4 or GSTA4 or GSTA3 or GSTA5 or GSTK1 or GSTM2 or GSTA1 or GSTA2
   Evidence: PMID 9705753

62. MAR02113, EC 2.5.1.18
   17beta-estradiol-2,3-quinone + GSH <=> 2-hydroxy-17beta-estradiol-1-S-glutathione  (peroxisome)
   Genes: MGST1 or GSTO2 or GSTP1 or MGST2 or GSTZ1 or GSTT2B or GSTM1 or GSTM5 or GSTM3 or MGST3 or GSTO1 or HPGDS or GSTM4 or GSTA4 or GSTA3 or GSTA5 or GSTK1 or GSTM2 or GSTA1 or GSTA2
   Evidence: PMID 9380738

63. MAR02089, EC 1.11.1.7, 1.11.1.8, 1.11.2.2
   17beta-estradiol-3,4-semiquinone + 2 H2O <=> 4-hydroxy-17beta-estradiol + H2O2  (lysosome)
   Genes: MPO or TPO or PRDX6 or EPX or LPO

64. MAR02091
   17beta-estradiol-3,4-semiquinone + O2 => 17beta-estradiol-3,4-quinone + O2-  (cytosol)
   Evidence: PMID 9380738, 9380738, 9380738

65. MAR02100, EC 1.11.1.7, 1.11.1.8, 1.11.2.2
   17beta-estradiol-2,3-semiquinone + 2 H2O <=> 2-hydroxyestradiol-17beta + H+ + H2O2  (lysosome)
   Genes: MPO or TPO or PRDX6 or EPX or LPO

66. MAR02102
   17beta-estradiol-2,3-semiquinone + O2 => 17beta-estradiol-2,3-quinone + H+ + O2-  (cytosol)
   Evidence: PMID 9380738, 9380738, 9380738